SRR22360830_bin.16 (ParkinsonLab/Chicken_microbiome): inulin degradation
Organism: an organism or community that the file does not name
6 reactions and 1 gene.

1. Raffinose fructohydrolase, EC 3.2.1.26
   H2O + Melitose => D-Fructose + Melibiose  (cytosol)
   Genes: k141_52431_9465_10940
   KEGG R02410, R06100; MetaNetX MNXR103420

2. Stachyose fructohydrolase, EC 3.2.1.26
   H2O + Stachyose => D-Fructose + Manninotriose  (cytosol)
   Genes: k141_52431_9465_10940
   KEGG R03635, R06101; MetaNetX MNXR108314

3. Sucrose 6-phosphate fructohydrolase, EC 3.2.1.26
   H2O + 6-Phosphosucrose => D-Fructose + D-glucose-6-phosphate  (cytosol)
   Genes: k141_52431_9465_10940
   KEGG R03921; MetaNetX MNXR99590

4. sucrose alpha-glucohydrolase, EC 3.2.1.26, 3.2.1.48
   H2O + Sucrose => ALPHA-D-GLUCOSE + FRUCTOSE  (cytosol)
   Genes: k141_52431_9465_10940

5. R06102, EC 3.2.1.26
   H2O + 6-Phosphosucrose => FRUCTOSE + 6-O-phosphonato-alpha-D-glucopyranose  (cytosol)
   Genes: k141_52431_9465_10940

6. sucrose alpha-glucohydrolase, EC 3.2.1.26
   H2O + Sucrose => D-Fructose + ALPHA-D-GLUCOSE  (cytosol)
   Genes: k141_52431_9465_10940